One subsystem of KBase model GCF_000959725.1, a genome-scale metabolic model of Burkholderia gladioli: 8 reactions and 9 genes.
The model file names no subsystems; reactions are grouped by the subsystem or pathway that their identifiers have in BiGG, VMH, KEGG or MetaCyc, so a group may be only a fragment of its pathway.

1. galactarate hydro-lyase (5-dehydro-4-deoxy-D-glucarate-forming), EC 4.2.1.42
   D-Mucic acid → H2O + 5-Dehydro-4-deoxy-D-glucarate  (cytosol)
   Genes: BM43_RS01475

2. 5-Dehydro-4-deoxy-D-glucarate hydro-lyase (decarboxylating), EC 4.2.1.41
   H+ + 5-Dehydro-4-deoxy-D-glucarate → H2O + CO2 + 2,5-Dioxopentanoate  (cytosol)
   Genes: BM43_RS01470 and BM43_RS14155

3. L-Arabinose:NAD+ 1-oxidoreductase, EC 1.1.1.46
   NAD + L-Arabinose ⇌ NADH + H+ + L-Arabinono-1,4-lactone  (cytosol)
   Genes: BM43_RS05620

4. L-Arabinono-1,4-lactone lactonohydrolase, EC 3.1.1.15
   H2O + L-Arabinono-1,4-lactone → H+ + L-Arabinonate  (cytosol)
   Genes: BM43_RS03535

5. L-Arabinonate hydro-lyase, EC 4.2.1.25
   L-Arabinonate → H2O + 2-Dehydro-3-deoxy-L-pentonate  (cytosol)
   Genes: BM43_RS05605

6. 2-Dehydro-3-deoxy-L-arabinonate hydro-lyase, EC 4.2.1.141, 4.2.1.43
   2-Dehydro-3-deoxy-L-pentonate → H2O + 2,5-Dioxopentanoate  (cytosol)
   Genes: BM43_RS05615

7. D-glucarate hydro-lyase, EC 4.2.1.40
   D-Glucarate → H2O + 2-Dehydro-3-deoxy-D-glucarate  (cytosol)
   Genes: BM43_RS30870 and BM43_RS14150

8. D-Glucarate hydro-lyase, EC 4.2.1.40
   D-Glucarate → H2O + 5-Dehydro-4-deoxy-D-glucarate  (cytosol)
   Genes: BM43_RS30870 and BM43_RS14150

Genes: BM43_RS03535, BM43_RS01475, BM43_RS05620, BM43_RS01470, BM43_RS14155, BM43_RS05605, BM43_RS30870, BM43_RS14150, BM43_RS05615

Subsystem: Ascorbate and aldarate metabolism